One subsystem of E. coli iJR904 (bioasp/meneco-pp), a genome-scale metabolic model of an organism or community that the file does not name: 38 reactions.
The model file names no subsystems; reactions are grouped by the subsystem or pathway that their identifiers have in BiGG, VMH, KEGG or MetaCyc, so a group may be only a fragment of its pathway.

- D-Alanyl-D-alanine + H2O => 2 ala-D in the cytosol. D-alanine-D-alanine dipeptidase (EC 3.4.13.22), no gene assigned.
- H2O + Two disacharide linked murein units, tripeptide crosslinked tetrapeptide (A2pm->D-ala) (middle of chain) => Two linked disacharide tetrapeptide and tripeptide murein units (uncrosslinked, middle of chain) in the periplasm. Murein D,D-endopeptidase (murein3px4p) (periplasm), no gene assigned.
- Two linked disacharide tetrapeptide and tripeptide murein units (uncrosslinked, middle of chain) => N-Acetyl-D-glucosamine(anhydrous)N-Acetylmuramyl-tetrapeptide + N-Acetyl-D-glucosamine(anhydrous)N-Acetylmuramyl-tripeptide in the periplasm. Murein lytic transglycosylase (murein4p3p) (periplasm), no gene assigned.
- N-Acetyl-D-glucosamine(anhydrous)N-Acetylmuramyl-tripeptide + H2O => L-alanine-D-glutamate-meso-2,6-diaminoheptanedioate + N-Acetyl-D-glucosamine(anhydrous)N-Acetylmuramic acid in the periplasm. N-Acetyl-D-glucosamine(anhydrous)N-Acetylmuramyl-tripeptide amidase (periplasm), no gene assigned.
- ATP C10H12N5O13P3 [cytosol] + H2O [cytosol] + L-alanine-D-glutamate-meso-2,6-diaminoheptanedioate [periplasm] => ADP C10H12N5O10P2 [cytosol] + H+ [cytosol] + L-alanine-D-glutamate-meso-2,6-diaminoheptanedioate [cytosol] + Phosphate [cytosol]. Tripeptide (LalaDgluMdap) transport via ABC system (periplasm), no gene assigned.
- L-alanine-D-glutamate-meso-2,6-diaminoheptanedioate + H2O => L-alanine-D-glutamate + Meso-2,6-Diaminoheptanedioate in the cytosol. L-alanyl-gamma-D-glutamyl-meso-diaminopimelate hydrolase, no gene assigned.
- L-alanine-D-glutamate <=> L-alanine-L-glutamate in the cytosol. L-alanyl-gamma-glutamate epimerase (EC 5.1.1.20), no gene assigned.
- L-alanine-L-glutamate + H2O => glu-L + ala-L in the cytosol. L-alanyl-gamma-L-glutamate peptidase (EC 3.4.13.18), no gene assigned.
- L-alanine-D-glutamate-meso-2,6-diaminoheptanedioate + ATP C10H12N5O13P3 + UDP-N-acetylmuramate => ADP C10H12N5O10P2 + H+ + UDP-N-acetylmuramoyl-L-alanyl-D-gamma-glutamyl-meso-2,6-diaminopimelate + Phosphate in the cytosol. UDP-N-acetylmuramate:L-alanyl-gamma-D-glutamyl-meso-diaminopimelate ligase, no gene assigned.
- N-Acetyl-D-glucosamine(anhydrous)N-Acetylmuramic acid [periplasm] + H+ [periplasm] => H+ [cytosol] + N-Acetyl-D-glucosamine(anhydrous)N-Acetylmuramic acid [cytosol]. GlcNAc-anhMurNAc transport in via proton symport (periplasm), no gene assigned.
- N-Acetyl-D-glucosamine(anhydrous)N-Acetylmuramic acid + H2O => N-Acetyl-D-glucosamine + 1,6-anhydrous-N-Acetylmuramate in the cytosol. N-Acetyl-D-glucosamine(anhydrous)N-Acetylmuramyl beta -1,4-N-acetylglucosaminidase, no gene assigned.
- N-Acetyl-D-glucosamine + ATP C10H12N5O13P3 => ADP C10H12N5O10P2 + H+ + N-Acetyl-D-glucosamine 6-phosphate in the cytosol. N-acetylglucosamine kinase (EC 2.7.1.59), no gene assigned.
- 1,6-anhydrous-N-Acetylmuramate + ATP C10H12N5O13P3 + H2O => ADP C10H12N5O10P2 + H+ + N-acetylmuramate 6-phosphate in the cytosol. 1,6-anhydrous-N-Acetylmuramate kinase, no gene assigned.
- N-Acetyl-D-glucosamine(anhydrous)N-Acetylmuramyl-tripeptide [periplasm] + H+ [periplasm] => N-Acetyl-D-glucosamine(anhydrous)N-Acetylmuramyl-tripeptide [cytosol] + H+ [cytosol]. GlcNAc-anhMurNAc tripeptide transport in via proton symport (periplasm), no gene assigned.
- N-Acetyl-D-glucosamine(anhydrous)N-Acetylmuramyl-tripeptide + H2O => L-alanine-D-glutamate-meso-2,6-diaminoheptanedioate + N-Acetyl-D-glucosamine(anhydrous)N-Acetylmuramic acid in the cytosol. N-Acetyl-D-glucosamine(anhydrous)N-Acetylmuramyl-tripeptide amidase, no gene assigned.
- N-Acetyl-D-glucosamine(anhydrous)N-Acetylmuramyl-tripeptide + H2O => 1,6-anhydrous-N-Acetylmuramyl-tripeptide + N-Acetyl-D-glucosamine in the cytosol. N-Acetyl-D-glucosamine(anhydrous)N-Acetylmuramyl-tripeptide beta -1,4-N-acetylglucosaminidase, no gene assigned.
- 1,6-anhydrous-N-Acetylmuramyl-tripeptide + H2O => L-alanine-D-glutamate-meso-2,6-diaminoheptanedioate + 1,6-anhydrous-N-Acetylmuramate in the cytosol. Anhydrous-N-Acetylmuramyl-tripeptide amidase, no gene assigned.
- N-Acetyl-D-glucosamine(anhydrous)N-Acetylmuramyl-tetrapeptide + H2O => L-alanine-D-glutamate-meso-2,6-diaminoheptanedioate-D-alanine + N-Acetyl-D-glucosamine(anhydrous)N-Acetylmuramic acid in the periplasm. N-Acetyl-D-glucosamine(anhydrous)N-Acetylmuramyl-tetrapeptide amidase (periplasm), no gene assigned.
- L-alanine-D-glutamate-meso-2,6-diaminoheptanedioate-D-alanine + H2O => L-alanine-D-glutamate-meso-2,6-diaminoheptanedioate + ala-D in the periplasm. Tetrapeptide L,D-carboxypeptidase (periplasm), no gene assigned.
- ATP C10H12N5O13P3 [cytosol] + H2O [cytosol] + L-alanine-D-glutamate-meso-2,6-diaminoheptanedioate-D-alanine [periplasm] => ADP C10H12N5O10P2 [cytosol] + L-alanine-D-glutamate-meso-2,6-diaminoheptanedioate-D-alanine [cytosol] + H+ [cytosol] + Phosphate [cytosol]. Tetrapeptide (LalaDgluMdapDala) transport via ABC system (periplasm), no gene assigned.
- L-alanine-D-glutamate-meso-2,6-diaminoheptanedioate-D-alanine + H2O => L-alanine-D-glutamate-meso-2,6-diaminoheptanedioate + ala-D in the cytosol. Tetrapeptide L,D-carboxypeptidase, no gene assigned.
- L-alanine-D-glutamate-meso-2,6-diaminoheptanedioate-D-alanine + ATP C10H12N5O13P3 + UDP-N-acetylmuramate => ADP C10H12N5O10P2 + H+ + Phosphate + UDP-N-acetylmuramoyl-L-alanyl-D-gamma-glutamyl-meso-2,6-diaminopimelate-D-alanine in the cytosol. UDP-N-acetylmuramate:L-alanyl-gamma-D-glutamyl-meso-diaminopimelate-D-alanine ligase, no gene assigned.
- H2O + UDP-N-acetylmuramoyl-L-alanyl-D-gamma-glutamyl-meso-2,6-diaminopimelate-D-alanine => UDP-N-acetylmuramoyl-L-alanyl-D-gamma-glutamyl-meso-2,6-diaminopimelate + ala-D in the cytosol. UDP-N-acetylmuramoyl-L-alanyl-D-gamma-glutamyl-meso-2,6-diaminopimelate-D-alanine L,D-carboxypeptidase, no gene assigned.
- N-Acetyl-D-glucosamine(anhydrous)N-Acetylmuramyl-tetrapeptide + H2O => N-Acetyl-D-glucosamine(anhydrous)N-Acetylmuramyl-tripeptide + ala-D in the periplasm. N-Acetyl-D-glucosamine(anhydrous)N-Acetylmuramyl-tetrapeptide L,D-carboxypeptidase (periplasmic), no gene assigned.
- N-Acetyl-D-glucosamine(anhydrous)N-Acetylmuramyl-tetrapeptide [periplasm] + H+ [periplasm] => H+ [cytosol] + N-Acetyl-D-glucosamine(anhydrous)N-Acetylmuramyl-tetrapeptide [cytosol]. GlcNAc-anhMurNAc tetrapeptide transport in via proton symport (periplasm), no gene assigned.
- N-Acetyl-D-glucosamine(anhydrous)N-Acetylmuramyl-tetrapeptide + H2O => L-alanine-D-glutamate-meso-2,6-diaminoheptanedioate-D-alanine + N-Acetyl-D-glucosamine(anhydrous)N-Acetylmuramic acid in the cytosol. N-Acetyl-D-glucosamine(anhydrous)N-Acetylmuramyl-tetrapeptide amidase, no gene assigned.
- N-Acetyl-D-glucosamine(anhydrous)N-Acetylmuramyl-tetrapeptide + H2O => N-Acetyl-D-glucosamine(anhydrous)N-Acetylmuramyl-tripeptide + ala-D in the cytosol. N-Acetyl-D-glucosamine(anhydrous)N-Acetylmuramyl-tetrapeptide L,D-carboxypeptidase, no gene assigned.
- N-Acetyl-D-glucosamine(anhydrous)N-Acetylmuramyl-tetrapeptide + H2O => N-Acetyl-D-glucosamine + 1,6-anhydrous-N-Acetylmuramyl-tetrapeptide in the cytosol. N-Acetyl-D-glucosamine(anhydrous)N-Acetylmuramyl-tetrapeptide beta -1,4-N-acetylglucosaminidase, no gene assigned.
- 1,6-anhydrous-N-Acetylmuramyl-tetrapeptide + H2O => L-alanine-D-glutamate-meso-2,6-diaminoheptanedioate-D-alanine + 1,6-anhydrous-N-Acetylmuramate in the cytosol. Anhydrous-N-Acetylmuramyl-tetrapeptide amidase, no gene assigned.
- 1,6-anhydrous-N-Acetylmuramyl-tetrapeptide + H2O => 1,6-anhydrous-N-Acetylmuramyl-tripeptide + ala-D in the cytosol. Anhydrous-N-Acetylmuramyl-tetrapeptide L,D-carboxypeptidase, no gene assigned.
- H2O + Two disacharide linked murein units, pentapeptide crosslinked tetrapeptide (A2pm->D-ala) (middle of chain) => Two linked disacharide pentapeptide and tetrapeptide murein units (uncrosslinked, middle of chain) in the periplasm. Murein D,D-endopeptidase (murein5px4p) (periplasm), no gene assigned.
- H2O + Three disacharide linked murein units (tetrapeptide crosslinked tetrapeptide (A2pm->D-ala) & tetrapeptide corsslinked tetrapeptide (A2pm->D-ala)) (middle of chain) => Three disacharide linked murein units (tetrapeptide crosslinked tetrapeptide (A2pm->D-ala), one uncrosslinked tetrapaptide) (middle of chain) in the periplasm. Murein D,D-endopeptidase (murein4px4px4p) (periplasm), no gene assigned.
- Three disacharide linked murein units (tetrapeptide crosslinked tetrapeptide (A2pm->D-ala), one uncrosslinked tetrapaptide) (middle of chain) => N-Acetyl-D-glucosamine(anhydrous)N-Acetylmuramyl-tetrapeptide + Two disacharide linked murein units, tetrapeptide corsslinked tetrapeptide (A2pm->D-ala) (middle of chain) in the periplasm. Murein lytic transglycosylase (murein4px4p4p) (periplasm), no gene assigned.
- H2O + Two disacharide linked murein units, tetrapeptide corsslinked tetrapeptide (A2pm->D-ala) (middle of chain) => Two linked disacharide tetrapeptide murein units (uncrosslinked, middle of chain) in the periplasm. Murein D,D-endopeptidase (murein4px4p) (periplasm), no gene assigned.
- Two linked disacharide tetrapeptide murein units (uncrosslinked, middle of chain) => 2 N-Acetyl-D-glucosamine(anhydrous)N-Acetylmuramyl-tetrapeptide in the periplasm. Murein lytic transglycosylase (murein4p4p) (periplasm), no gene assigned.
- H2O + Two disacharide linked murein units, tripeptide crosslinked tripeptide (A2pm->A2pm) (middle of chain) => Two linked disacharide tripeptide murein units (uncrosslinked, middle of chain) in the periplasm. Murein L,D-endopeptidase (murein3px3p) (periplasm), no gene assigned.
- Two linked disacharide tripeptide murein units (uncrosslinked, middle of chain) => 2 N-Acetyl-D-glucosamine(anhydrous)N-Acetylmuramyl-tripeptide in the periplasm. Murein lytic transglycosylase (murein3p3p) (periplasm), no gene assigned.
- H2O + Two disacharide linked murein units, pentapeptide corsslinked tripeptide (A2pm->A2pm) (middle of chain) => Two linked disacharide pentapeptide and tripeptide murein units (uncrosslinked, middle of chain) in the periplasm. Murein L,D-endopeptidase (murein5px3p) (periplasm), no gene assigned.

Subsystem: Murein Recycling